EMBL GEMs Bifidobacterium thermophilum JCM 1207: Cysteine Metabolism
Organism: Bifidobacterium thermophilum JCM 1207
7 reactions and 5 genes.
The model file names no subsystems; reactions are grouped by the subsystem or pathway that their identifiers have in BiGG, VMH, KEGG or MetaCyc, so a group may be only a fragment of its pathway.

reaction | equation | compartment | EC | gene rule | PMID
Alanyl aminopeptidase (cys-gly) | Cys-Gly + H2O => L-Cysteine + Glycine | cytosol | 3.4.13.18 | WP_044280325.1 | -
Cysteine Desulfhydrase | L-Cysteine + H2O => Hydrogen sulfide + Ammonium + Pyruvate | cytosol | 4.4.1.8 | WP_044280308.1 | -
Cysteine synthase | O-Acetyl-L-serine + Hydrogen sulfide => Acetate + L-Cysteine + H+ | cytosol | 2.5.1.65 | WP_044280159.1 | -
3',5'-bisphosphate nucleotidase | H2O + Adenosine 3',5'-bisphosphate => AMP + Phosphate | cytosol | 3.1.3.7 | - | -
Sulfate adenyltransferase | ATP + GTP + H2O + Sulfate => Adenosine 5'-phosphosulfate + GDP + Phosphate + Diphosphate | cytosol | 2.7.7.4 | WP_044279440.1 | -
Adenylyl-sulfate kinase | Adenosine 5'-phosphosulfate + ATP => ADP + H+ + 3'-Phosphoadenylyl sulfate | cytosol | 2.7.1.25 | WP_044280070.1 | -
Serine O-acetyltransferase | Acetyl-CoA + L-Serine <=> O-Acetyl-L-serine + Coenzyme A | cytosol | 2.3.1.30 | - | -

Genes: WP_044280070.1, WP_044280325.1, WP_044280308.1, WP_044280159.1, WP_044279440.1